SRR9222338.asm1 (Gibbons-Lab/2021_microbiome_course_data): Alternate Carbon and Nitrogen source, Amines and Polyamines Metabolism
Organism: an organism or community that the file does not name
7 reactions and 7 genes.
The model file names no subsystems; reactions are grouped by the subsystem or pathway that their identifiers have in BiGG, VMH, KEGG or MetaCyc, so a group may be only a fragment of its pathway.

1. CHOLINE-SULFATASE-RXN (CHOLSH), EC 3.1.6.6
   Choline sulfate + H2O → Choline + H+ + Sulfate  (cytosol)

2. Carnitine 3 dehydrogenase (CRNDH)
   L-Carnitine + Nicotinamide adenine dinucleotide → 3 dehydrocarnitine + H+ + Nicotinamide adenine dinucleotide - reduced  (cytosol)
   Genes: k79_3812_1

3. 3 oxoacid CoA transferase  Succinyl CoA dehydrocarnitine (OCOAT4)
   3 dehydrocarnitine + Succinyl-CoA → 3 dehydrocarnitine coenzyme A + Succinate  (cytosol)
   Genes: k79_3465_100 and k79_3465_109

4. Glycine betaine CoA C acetyltransferase (GLYBACT1r)
   Coenzyme A + 3 dehydrocarnitine coenzyme A ⇌ Acetyl-CoA + Glycine betaine coenzyme A  (cytosol)
   Genes: k79_2820_3 or k79_3077_3 or k79_695_1

5. Glycine betaine CoA thioesterase (GLYBCOAT)
   Glycine betaine coenzyme A + H2O → Coenzyme A + Glycine betaine + H+  (cytosol)

6. Glycine betaine demethylase (GBDM)
   Glycine betaine + H2O + O2 → N,N-Dimethylglycine + Formaldehyde + Hydrogen peroxide  (cytosol)
   Genes: k79_609_10

7. Dimethylglycine dehydrogenase (DMGDH2)
   N,N-Dimethylglycine + H2O + Nicotinamide adenine dinucleotide ⇌ Formaldehyde + H+ + Nicotinamide adenine dinucleotide - reduced + Sarcosine  (cytosol)